AGORA2 Enterococcus faecalis X98: Xenobiotics metabolism
Organism: Enterococcus faecalis X98
34 reactions and 31 genes.

reaction | equation | compartment | EC | gene rule | PMID
5-Amino-4-imidazole carboxylate synthase | 5-Aminoimidazole + CO2 <-> 4-Amino-5-imidazolecarboxylic acid + H+ | cytosol | - | WP_002355939.1 | -
alcophosphamide:NAD+ oxidoreductase | Aldophosphamide + H+ + NADH <-> Alcophosphamide + NAD+ | cytosol | - | EFOG_RS15570 or WP_002381879.1 or WP_002381072.1 or EFOG_RS08435 | -
2-carboxybenzaldehyde dehydrogenase | H2O + NAD+ + o-Formylbenzoic acid <-> 2 H+ + NADH + Phthalate | cytosol | - | EFOG_RS17425 or WP_002381968.1 | -
3-Carboxy-2-hydroxymuconate semialdehyde decarboxylase | 2-Hydroxymuconate semialdehyde + CO2 <-> 3-Carboxy-2-hydroxymuconate semialdehyde + H+ | cytosol | - | WP_002355939.1 | -
Cyanohydrin benzaldehyde-lyase | Cyanohydrin <-> hydrogen cyanide + Ketone | cytosol | - | WP_002331202.1 | -
cyclic-imide amidohydrolase (decyclicizing) | H2O + 2,5-Pyrroledione <-> H+ + Maleamate | cytosol | - | EFOG_RS11965 or WP_002381506.1 | -
Bis(4-chlorophenyl)methane carboxylase | Bis(4-chlorophenyl)methane + CO2 <-> Bis(4-chlorophenyl)acetate + H+ | cytosol | - | WP_002355939.1 | -
cis-3-Chloro-2-propene-1-ol:NAD+ oxidoreductase | cis-3-Chloro-2-propene-1-ol + NAD+ <-> cis-3-Chloroallyl aldehyde + H+ + NADH | cytosol | - | WP_002381879.1 or WP_002381072.1 or EFOG_RS08435 or EFOG_RS15570 | -
Cyromazine hydrolase | Cyclopropylmelamine + H2O + H+ <-> N-Cyclopropylammeline + Ammonium | cytosol | - | EFOG_RS12370 | -
N-Cyclopropylammeline Hydrolase | N-Cyclopropylammeline + H2O + H+ <-> N-Cyclopropylammelide + Ammonium | cytosol | - | EFOG_RS12370 | -
N-Cyclopropylammelide Hydrolase | N-Cyclopropylammelide + H2O + H+ <-> Cyanuric acid + Cyclopropylamine | cytosol | - | EFOG_RS12370 | -
Cephalosporin-C acetylhdrolase | Cephalosporin C + H2O <-> Acetate + Deacetylcephalosporin C + H+ | cytosol | - | WP_002383919.1 | -
Dichloromethane chloride-lyase (chloride-hydrolysing) | Dichloromethane + H2O <-> 2 Hydrochloric Acid + formaldehyde | cytosol | - | EFOG_RS11550 | -
formaldehyde:NAD+ oxidoreductase (mycothiol-formylating) | formaldehyde + Mycothiol + NAD+ <-> H+ + NADH + S-Formylmycothiol | cytosol | - | WP_002381968.1 or EFOG_RS17425 | -
5-deoxy-5-fluorocytidine aminohydrolase | 5-Deoxy-5-fluorocytidine + H2O + H+ <-> 5-Deoxy-5-fluorouridine + Ammonium | cytosol | - | EFOG_RS08850 | -
N-Formimino-L-aspartate hydroxylase | N-Formimino-L-aspartate <-> H2O + Imidazolone acetate | cytosol | - | EFOG_RS09115 or EFOG_RS05370 or WP_002386203.1 | -
N-Formimino-L-aspartate iminohydrolase | H2O + N-Formimino-L-aspartate <-> N-Formyl-L-aspartate + Ammonium | cytosol | - | EFOG_RS05305 | -
ATP:5-fluorodeoxyuridine 5-phosphotransferase | 5-Fluorodeoxyuridine + ATP <-> 5-Fluorodeoxyuridine monophosphate + ADP | cytosol | - | WP_002386031.1 | -
5-fluorouridine monophosphate:diphosphate phospho-alpha-D-ribosyl-transferase | 5-Fluorouracil + H+ + 5-Phospho-alpha-D-ribose 1-diphosphate <-> 5-Fluorouridine monophosphate + Diphosphate | cytosol | - | WP_002398736.1 or WP_002381825.1 or EFOG_RS14625 | -
2-Hydroxy-cyclohexan-1-one amidohydrolase | epsilon-Caprolactam + H2O <-> 6-Aminohexanoate | cytosol | - | EFOG_RS09115 or WP_002386203.1 or EFOG_RS05370 | -
2-Hydroxyisophthalate Decarboxylase | H+ + 2-Hydroxy-1,3-benzenedicarboxylic acid <-> CO2 + Salicylic acid, o-Hydroxybenzoic acid | cytosol | - | WP_002355939.1 | -
Trichloroethanol:NAD+ Oxidoreductase | Chloral Hydrate + H+ + NADH -> Trichloroethanol + H2O + NAD+ | cytosol | 1.1.1.1 | EFOG_RS08435 or WP_002381072.1 or WP_002381879.1 or EFOG_RS15570 | -
4-Hydroxymethylsalicylaldehyde: NAD+ Oxidoreductase | 2-Hydroxy-4-hydroxymethyl-benzaldehyde + H2O + NAD+ <-> 4-Hydroxymethylsalicylate + 2 H+ + NADH | cytosol | - | WP_002381968.1 or EFOG_RS17425 | -
1-Hydroxy-2-naphthaldehyde: NAD+ Oxidoreductase | 1-Hydroxy-2-naphthaldehyde + H2O + NAD+ <-> 1-Hydroxy-2-naphthoate + 2 H+ + NADH | cytosol | - | WP_002381968.1 or EFOG_RS17425 | -
4-hydroxy-5-phenyltetrahydro-1,3-oxazin-2-one:NAD+ oxidoreductase | 4-Hydroxy-5-phenyltetrahydro-1,3-oxazin-2-one + NAD+ <-> 5-Phenyl-1,3-oxazinane-2,4-dione + H+ + NADH | cytosol | - | WP_002381879.1 or WP_002381072.1 or EFOG_RS08435 or EFOG_RS15570 | -
ATP:5-methyldeoxycytidine-5-phosphate phosphotransferase | ATP + Deoxy-5-methylcytidylate <-> 5-Methyldeoxycytidine diphosphate + ADP | cytosol | - | WP_002356761.1 | -
3-Methylsalicylaldehyde: NAD+ Oxidoreductase | H2O + 2-Hydroxy-3-methylbenzaldehyde + NAD+ <-> 3-Methylsalicylate + 2 H+ + NADH | cytosol | - | WP_002381968.1 or EFOG_RS17425 | -
1-Naphthaldehyde: NAD+ Oxidoreductase | 1-Naphthaldehyde + H2O + NAD+ <-> alpha-Naphthoic acid + 2 H+ + NADH | cytosol | - | EFOG_RS17425 or WP_002381968.1 | -
2-Naphthaldehyde: NAD+ Oxidoreductase | 2-Naphthaldehyde + H2O + NAD+ <-> beta-Naphthoic acid + 2 H+ + NADH | cytosol | - | EFOG_RS17425 or WP_002381968.1 | -
2-phenyl-1,3-propanediol monocarbamate:NAD+ oxidoreductase | 2-Phenyl-1,3-propanediol monocarbamate + NAD+ <-> 3-Carbamoyl-2-phenylpropionaldehyde + H+ + NADH | cytosol | - | EFOG_RS15570 or EFOG_RS08435 or WP_002381072.1 or WP_002381879.1 | -
ATP:streptomycin 6-phosphotransferase | ATP + Streptomycin <-> ADP + Streptomycin 6-phosphate | cytosol | - | EFOG_RS07725 or WP_002355594.1 | -
trans-3-Chloro-2-propene-1-ol:NAD+ oxidoreductase | NAD+ + trans-3-Chloro-2-propene-1-ol <-> H+ + NADH + trans-3-Chloroallyl aldehyde | cytosol | - | WP_002381072.1 or WP_002381879.1 or EFOG_RS08435 or EFOG_RS15570 | -
6-thioinosine 5-monophosphate:NAD+ oxidoreductase | 6-Thioinosine 5-monophosphate + H2O + NAD+ <-> 6-Thioxanthine 5-monophosphate + H+ + NADH | cytosol | - | WP_002355966.1 | -
ATP:viomycin O-phosphotransferase | ATP + Viomycin <-> ADP + H+ + O-Phosphoviomycin | cytosol | - | WP_002355572.1 or EFOG_RS12550 or WP_002392579.1 or WP_002356498.1 or WP_002381482.1 | -